Exchange and demand reactions in Limosilactobacillus mucosae
Subsystem of Limosilactobacillus_mucosae_MAG_02_testmultiplegenomes (TheMEMOLab/SalmonMicrobialGenomeAtlas_SMGA), a genome-scale metabolic model of Limosilactobacillus mucosae. It holds 4 reactions.

Boundary reactions, extracellular space, both ways: 5-Amino-4-oxopentanoate; Methane; Enterochelin; Fe-enterobactin.